L-isoleucine biosynthesis II in Ruminococcus bromii
Subsystem of Generated by homology with MetaCyc database (JunGeng/Microbiota-D3), a genome-scale metabolic model of Ruminococcus bromii. It holds 3 reactions and 5 genes.

- (R)-2,3-dihydroxy-3-methylpentanoate → (S)-3-methyl-2-oxopentanoate + H2O in the system. 2,3-dihydroxy-3-methylvalerate hydro-lyase;(R)-2,3-dihydroxy-3-methylpentanoate dehydratase;dihydroxy-acid dehydratase (EC 4.2.1.9), encoded by WP_092973814.1.
- 2-oxoglutarate + L-isoleucine ⇌ (S)-3-methyl-2-oxopentanoate + L-glutamate in the system. branched-chain-amino-acid aminotransferase;isoleucine transaminase;L-isoleucine:2-oxoglutarate aminotransferase (EC 2.6.1.42), encoded by WP_092978682.1.
- 2-oxobutanoate + H+ + pyruvate → (S)-2-aceto-2-hydroxybutanoate + CO2 in the system. (S)-2-aceto-2-hydroxybutanoate synthase;acetohydroxybutanoate synthase;pyruvate:2-oxobutanoate acetaldehydetransferase (decarboxylating) (EC 2.2.1.6), encoded by WP_092975015.1 or WP_092975018.1 or WP_092975171.1.